AGORA2 Escherichia coli O104 H4 str 11 4632 C3, a genome-scale metabolic model of Escherichia coli O104 H4 str 11 4632 C3: subsystems with one or two reactions

1. (3S)-3-Hydroxyacyl-CoA:NAD+ oxidoreductase
   (Hydroxymethylphenyl)succinyl-CoA + NAD+ <=> Benzoylsuccinyl-CoA + H+ + NADH  (cytosol)
   Genes: EUMG_RS12290 or EUMG_RS20525
2. 4-Carboxymethyl-4-methylbut-2-en-1,4-olide methylmutase
   4-Methylmuconolactone <=> 3-Methylmuconolactone  (cytosol)
   Genes: WP_001295318.1
Subsystem: Toluene degradation

1. 3-Hydroxypropionyl-CoA hydro-lyase
   3-hydroxypropanoyl-CoA(4-) <=> H2O + acryloyl-CoA(4-)  (cytosol)
   Genes: (EUMG_RS12290 or EUMG_RS20525) or (WP_001069467.1 or EUMG_RS23215)
Subsystem: Carbon fixation pathways in prokaryotes

1. 2-Aminobut-2-enoate aminohydrolase (spontaneous)
   2-Aminobut-2-enoate + H2O <=> 2-Oxobutanoate + Ammonium  (cytosol)
   Genes: EUMG_RS22650
Subsystem: Glycine, serine and threonine metabolism

1. Acyl-CoA:1-O-alk-1-enyl-glycero-3-phosphocholine 2-O-acyltransferase
   Acyl coenzyme A + 1-Alkenylglycerophosphocholine <=> Choline plasmalogen + CoA + H+  (cytosol)
   Genes: WP_001213855.1
Subsystem: Ether lipid metabolism

1. biuret amidohydrolase
   Biuret + H2O <=> Allophanate + Ammonium  (cytosol)
   Genes: EUMG_RS15445 or WP_000114984.1
2. Biuret amidohydrolase
   Biuret + H2O + H+ <=> CO2 + Ammonium + Urea  (cytosol)
   Genes: EUMG_RS15445 or WP_000114984.1
Subsystem: Atrazine degradation

1. Benzamide diffusion extracellular to periplasm
   Benzamide [extracellular space] <=> Benzamide [periplasm]
Subsystem: Transport, extracellular

1. (3S)-citryl-CoA oxaloacetate-lyase (acetyl-CoA-forming)
   (3S)-Citryl-CoA <=> Acetyl-CoA + H+ + Oxaloacetate  (cytosol)
   Genes: EUMG_RS03095 or WP_000478702.1
Subsystem: C5-branched dibasic acid metabolism

1. Cytochrome c peroxidase, EC 1.11.1.5
   2 Ferrocytochrome C + Hydrogen peroxide + 2 H+ => 2 Ferricytochrome c + 2 H2O  (cytosol)
   Genes: WP_000784821.1
2. Inorganic Diphosphatase, EC 3.6.1.1
   H2O + Diphosphate => H+ + 2 phosphate  (cytosol)
   Genes: EUMG_RS10205 or WP_000055072.1
Subsystem: Oxidative phosphorylation

1. isochorismatase, EC 3.3.2.1
   H2O + Isochorismate => 2,3-Dihydro-2,3-dihydroxybenzoate + Pyruvate  (cytosol)
   Genes: EUMG_RS06485 or WP_001007142.1
2. 2,3-dihydro-2,3-dihydroxybenzoate dehydrogenase, EC 1.3.1.28
   2,3-Dihydro-2,3-dihydroxybenzoate + NAD+ <=> 2,3-Dihydroxybenzoate + H+ + NADH  (cytosol)
   Genes: EUMG_RS06480
Subsystem: Biosynthesis of siderophore group nonribosomal peptides

1. CDP-4-dehydro-3,6-dideoxy-D-glucose:NAD+ 3-oxydoreductase
   CDP-4-dehydro-3-6-dideoxy-D-glucose + H2O + NAD+ <=> CDP-4-dehydro-6-deoxy-D-glucose + H+ + NADH  (cytosol)
   Genes: WP_000667068.1
2. CDP-4-dehydro-3,6-dideoxy-D-glucose:NADP+ 3-oxydoreductase
   CDP-4-dehydro-3-6-dideoxy-D-glucose + H2O + NADP+ <=> CDP-4-dehydro-6-deoxy-D-glucose + H+ + NADPH  (cytosol)
   Genes: WP_000667068.1
Subsystem: Polyketide sugar unit biosynthesis

1. 2,3-Dimethylmalate pyruvate-lyase
   2,3-Dimethylmalate <=> Propionate + Pyruvate  (cytosol)
   Genes: WP_000639996.1
2. Methylitaconate delta2-delta3-isomerase
   Methylitaconate <=> 2,3-Dimethylmaleate  (cytosol)
   Genes: WP_000151588.1
Subsystem: Nicotine degradation

1. NADH:trimethylamine-N-oxide oxidoreductase, irreversible
   FAD + H2O + trimethylamine => FADH2 + H+ + Trimethylamine N-oxide  (cytosol)
   Genes: EUMG_RS04265 or EUMG_RS22870
2. NADH:trimethylamine-N-oxide oxidorductase, irreversible
   2 H+ + NADH + Trimethylamine N-oxide => H2O + NAD+ + trimethylamine  (cytosol)
   Genes: EUMG_RS04265 or EUMG_RS22870
Subsystem: Primary amine metabolism

1. (Gibberellin-9),2-oxoglutarate:oxygen oxidoreductase (3beta-hydroxylating)
   2-Oxoglutarate + Gibberellin A9 + O2 <=> CO2 + Gibberellin A4 + Succinate  (cytosol)
   Genes: WP_000004044.1
2. (Gibberellin-20),2-oxoglutarate:oxygen oxidoreductase (3beta-hydroxylating)
   2-Oxoglutarate + Gibberellin 20 + O2 => CO2 + Gibberellin 1 + Succinate  (cytosol)
   Genes: WP_000004044.1
Subsystem: Diterpenoid biosynthesis

1. B-galactosidase (Lactulose)
   H2O + Lactulose => D-Fructose + D-Galactose  (cytosol)
   Genes: 1068619.3.1807_12.peg or 1068619.3.3678_12.peg
Subsystem: Heparan sulfate degradation

1. glutamyl-tRNA reductase, EC 1.2.1.70
   L-Glutamyl-tRNA(Glu) + H+ + NADPH => L-Glutamate 1-semialdehyde + NADP+ + tRNA (Glu)  (cytosol)
   Genes: EUMG_RS02640 or WP_000173200.1
2. Glutamyl-tRNA synthetase, EC 6.1.1.17
   ATP + L-glutamate + tRNA (Glu) => AMP + L-Glutamyl-tRNA(Glu) + Diphosphate  (cytosol)
   Genes: EUMG_RS20130
Subsystem: tRNA Charging

1. Beta-Galactosidase, EC 3.2.1.23
   gibberellin A1(1-) + H2O => GA2 + D-Galactose  (cytosol)
   Genes: EUMG_RS07590
Subsystem: Glycosphingolipid metabolism

1. Glutathione Peroxidase, EC 1.11.1.9
   5(S)-HPETE(1-) + 2 Reduced glutathione => 5(S)-HETE + Oxidized glutathione + H2O  (cytosol)
   Genes: WP_001154183.1 or EUMG_RS24175
Subsystem: Arachidonic acid metabolism

1. Propanoyl Coenzyme A C-Acyltransferase cytosolic
   3a,7a-Dihydroxy-5b-24-oxocholestanoyl-CoA + CoA => chenodeoxycholoyl coenzyme a + Propanoyl-CoA  (cytosol)
   Genes: EUMG_RS07600 or WP_001386606.1
2. Alcohol Dehydrogenase Bile Acid Biosynthesis
   NAD+ + 5beta-cholestane-3alpha,7alpha,26-triol <=> H+ + NADH + 3alpha,7alpha-dihydroxy-5beta-cholestan-26-al  (cytosol)
   Genes: EUMG_RS02495 or WP_000061766.1 or EUMG_RS12110 or WP_001386983.1 or WP_000737352.1 or EUMG_RS10000 or EUMG_RS13840 or EUMG_RS28730 or EUMG_RS01215 or EUMG_RS07680
Subsystem: Bile acid synthesis

1. 3-Sulfoalanine Carboxy-Lyase, EC 4.1.1.15, 4.1.1.29
   L-cysteate(1-) + H+ => CO2 + Taurine  (cytosol)
   Genes: WP_000978647.1 or WP_001295380.1
2. L-arginine:taurine amidinotransferase
   L-arginine + Taurine <=> Ornithine + Taurocyamine  (cytosol)
   Genes: WP_000130189.1 or EUMG_RS19860 or EUMG_RS09305 or EUMG_RS11760 or EUMG_RS05130
Subsystem: Taurine and hypotaurine metabolism

1. [Protein]-L-serine epimerase
   Protein serine <=> [Protein]-D-serine  (cytosol)
   Genes: EUMG_RS11650 or WP_000201827.1
2. ATP:protein-L-histidine N(pi)-phosphotransferase
   ATP + Protein histidine => ADP + H+ + Protein N-pros-phosphohistidine  (cytosol)
   Genes: WP_000095707.1 or EUMG_RS20750 or EUMG_RS16260
Subsystem: Histone phosphorylation

1. cis-2-Methyl-5-isopropylhexa-2,5-dienal dehydrogenase
   cis-2-Methyl-5-isopropylhexa-2,5-dienal + H2O + NAD+ <=> cis-2-Methyl-5-isopropylhexa-2,5-dienoic acid + 2 H+ + NADH  (cytosol)
   Genes: WP_001289162.1 or EUMG_RS14760 or WP_000799956.1
2. trans-2-Methyl-5-isopropylhexa-2,5-dienal dehydrogenase
   H2O + NAD+ + trans-2-Methyl-5-isopropylhexa-2,5-dienal <=> 2 H+ + NADH + trans-2-Methyl-5-isopropylhexa-2,5-dienoic acid  (cytosol)
   Genes: WP_001289162.1 or WP_000799956.1 or EUMG_RS14760
Subsystem: Limonene and pinene degradation

1. Spore photoproduct lyase (EC 4.1.99.-)
   2-Methylnaphthalene + Fumarate => Naphthyl-2-methyl-succinic acid  (cytosol)
   Genes: WP_001076997.1
2. Acetyl-CoA:acetoacetyl-CoA transferase, alpha subunit (EC 2.8.3.8), EC 2.8.3.-
   Naphthyl-2-methyl-succinic acid + Succinyl-CoA <=> Naphthyl-2-methyl-succinyl-CoA + Succinate  (cytosol)
   Genes: EUMG_RS24255 and EUMG_RS24255
Subsystem: Naphthalene degradation

1. Ornithine racemase
   Ornithine <=> D-ornithinium(1+)  (cytosol)
   Genes: EUMG_RS20525 or EUMG_RS12290
Subsystem: D-Arginine and D-ornithine metabolism

1. (Z)-phenylacetaldehyde-oxime hydro-lyase
   (Z)-Phenylacetaldehyde oxime <=> Benzyl cyanide + H2O  (cytosol)
   Genes: EUMG_RS02745 or WP_000197840.1 or EUMG_RS11215
Subsystem: Cyanoamino acid metabolism

1. (R)-Pantetheine Amidohydrolase, EC 3.5.1.92
   H2O + pantetheine => cysteaminium + (R)-Pantothenate  (cytosol)
   Genes: EUMG_RS23750 or WP_000368485.1
2. ATP:Pantothenate 4-Phosphotransferase, EC 2.7.1.33
   N-[(R)-pantothenoyl]-L-cysteinate + ATP <=> N-((R)-4-Phosphopantothenoyl)-L-cysteine + ADP + H+  (cytosol)
   Genes: EUMG_RS11620
Subsystem: CoA catabolism

1. RE1944, EC 2.3.1.65
   ATP + Lipoate <=> lipoyl-AMP(1-) + Diphosphate  (cytosol)
   Genes: EUMG_RS09420 or EUMG_RS09415
Subsystem: Lipoate metabolism

1. Sedoheptulose 1,7-bisphosphate 1-phosphohydrolase
   H2O + Sedoheptulose 1,7-bisphosphate => phosphate + Sedoheptulose 7-phosphate  (cytosol)
   Genes: EUMG_RS22010
Subsystem: Carbon fixation in photosynthetic organisms

1. S-Adenosyl-L-methionine:unsaturated-phospholipid methyltransferase
   S-Adenosyl-L-methionine + Phospholipid olefinic fatty acid <=> S-Adenosyl-L-homocysteine + H+ + Phospholipid methylene fatty acid  (cytosol)
   Genes: EUMG_RS12345
Subsystem: Isoquinoline alkaloid biosynthesis